guanosine deoxyribonucleotides de novo biosynthesis II in an organism or community that the file does not name
Subsystem of Fischerella-sp-NIES-3754 (paromita98/RECONSTRUCTION-OF-GENOME-SCALE-METABOLIC-MODEL), a genome-scale metabolic model of an organism or community that the file does not name. It holds 17 reactions and 1 gene.

1. ATP:2'-deoxy-5-hydroxymethylcytidine-5'-diphosphate phosphotransferase, EC 2.7.4.6
   ATP + 2'-Deoxy-5-hydroxymethylcytidine-5'-diphosphate <-> ADP + 2'-Deoxy-5-hydroxymethylcytidine-5'-triphosphate  (cytosol)
   Genes: NZ_AP017305_1_3959331_3959777

2. ATP:UDP phosphotransferase, EC 2.7.4.6
   ATP + UDP <-> ADP + UTP  (cytosol)
   Genes: NZ_AP017305_1_3959331_3959777

3. ATP:GDP phosphotransferase, EC 2.7.4.6
   ATP + GDP <-> ADP + GTP  (cytosol)
   Genes: NZ_AP017305_1_3959331_3959777

4. ATP:nucleoside-diphosphate phosphotransferase, EC 2.7.4.6
   ATP + NDP <-> ADP + NTP  (cytosol)
   Genes: NZ_AP017305_1_3959331_3959777

5. ATP:CDP phosphotransferase, EC 2.7.4.6
   ATP + CDP <-> ADP + CTP  (cytosol)
   Genes: NZ_AP017305_1_3959331_3959777

6. ATP:IDP phosphotransferase, EC 2.7.4.6
   ATP + IDP <-> ADP + ITP  (cytosol)
   Genes: NZ_AP017305_1_3959331_3959777

7. ATP:dTDP phosphotransferase, EC 2.7.4.6
   ATP + dTDP <-> ADP + TTP  (cytosol)
   Genes: NZ_AP017305_1_3959331_3959777

8. ATP:dIDP phosphotransferase, EC 2.7.4.6
   ATP + dIDP <-> ADP + dITP  (cytosol)
   Genes: NZ_AP017305_1_3959331_3959777

9. ATP:dADP phosphotransferase, EC 2.7.4.6
   ATP + dADP <-> ADP + dATP  (cytosol)
   Genes: NZ_AP017305_1_3959331_3959777

10. ATP:dGDP phosphotransferase, EC 2.7.4.6
   ATP + dGDP <-> ADP + dGTP  (cytosol)
   Genes: NZ_AP017305_1_3959331_3959777

11. ATP:dCDP phosphotransferase, EC 2.7.4.6
   ATP + dCDP <-> ADP + dCTP  (cytosol)
   Genes: NZ_AP017305_1_3959331_3959777

12. ATP:dUDP phosphotransferase, EC 2.7.4.6
   ATP + dUDP <-> ADP + dUTP  (cytosol)
   Genes: NZ_AP017305_1_3959331_3959777

13. 2'-Deoxyadenosine 5'-diphosphate:oxidized-thioredoxin 2'-oxidoreductase, EC 1.17.4.1
   ADP + trdrd -> H2O + dADP + trdox  (cytosol)

14. 2'-Deoxyribonucleoside diphosphate:oxidized-thioredoxin 2'-oxidoreductase, EC 1.17.4.1
   H2O + trdox + 2'-Deoxyribonucleoside diphosphate <-> trdrd + Ribonucleoside diphosphate  (cytosol)

15. 2'-Deoxyguanosine 5'-diphosphate:oxidized-thioredoxin 2'-oxidoreductase, EC 1.17.4.1
   GDP + trdrd -> H2O + dGDP + trdox  (cytosol)

16. 2'-Deoxyuridine 5'-diphosphate:oxidized-thioredoxin 2'-oxidoreductase, EC 1.17.4.1
   UDP + trdrd -> H2O + dUDP + trdox  (cytosol)

17. 2'-Deoxycytidine diphosphate:oxidized-thioredoxin 2'-oxidoreductase, EC 1.17.4.1
   CDP + trdrd -> H2O + dCDP + trdox  (cytosol)